rBioNetDB (TheMEMOLab/SalmonMicrobialGenomeAtlas_SMGA): Methionine Metabolism
Organism: an organism or community that the file does not name
26 reactions.
The model file names no subsystems; reactions are grouped by the subsystem or pathway that their identifiers have in BiGG, VMH, KEGG or MetaCyc, so a group may be only a fragment of its pathway.

- S-Adenosyl-L-methionine + DNA → S-Adenosyl-L-homocysteine + H+ + DNA 5-methylcytosine in the compartment n. DNA (cytosine-5-)-methyltransferase, nucleus (EC 2.1.1.37), no gene assigned.
- Acetyl-CoA + L-Homoserine ⇌ Coenzyme A + O Acetyl L homoserine C6H11NO4 in the cytosol. Homoserine O trans acetylase (EC 2.3.1.31), no gene assigned.
- O Acetyl L homoserine C6H11NO4 + Hydrogen sulfide → H+ + Acetate + L-Homocysteine in the cytosol. O acetylhomoserine  thiol  lyase (EC 2.5.1.49), no gene assigned.
- L-Serine + L-Homocysteine → H2O + L-Cystathionine in the cytosol. Cystathionine beta synthase (EC 4.2.1.22), no gene assigned.
- H2O + L-Cystathionine → Ammonium + 2-Oxobutanoate + L-Cysteine in the cytosol. Cystathionine g lyase (EC 4.4.1.1), no gene assigned.
- H2O + O-Succinyl-L-homoserine ⇌ H+ + Ammonium + 2-Oxobutanoate + Succinate in the cytosol. O succinylhomoserine lyase  elimination   reversible (EC 2.5.1.48, 4.2.99.9, 4.3.1), no gene assigned.
- Hydrogen sulfide + O-Succinyl-L-homoserine ⇌ H+ + Succinate + L-Homocysteine in the cytosol. O-succinylhomoserine lyase (H2S) (EC 2.5.1.-, 2.5.1.48), no gene assigned.
- S-Adenosyl-L-methionine + L-Homocysteine → H+ + L-Methionine + S-Adenosyl-L-homocysteine in the cytosol. Homocysteine S-methyltransferase (EC 2.1.1, 2.1.1.10), no gene assigned.
- H2O + S-Adenosyl-L-homocysteine → Adenine + S-Ribosyl-L-homocysteine in the cytosol. S-adenosylhomocysteine nucleosidase (EC 3.2.2.9), no gene assigned.
- S-Ribosyl-L-homocysteine → L-Homocysteine + 4,5-dihydroxy-2,3-pentanedione in the cytosol. S-ribosylhomocysteine cleavage enzyme (EC 4.4.1.21), no gene assigned.
- 4,5-dihydroxy-2,3-pentanedione → H2O + 4-hydroxy-5-methyl-3(2H)-furanone in the cytosol. 4,5-dihydroxy-2,3-pentanedione cyclization (spontaneous), no gene assigned.
- L-Homocysteine + S-Methyl-L-methionine → H+ + 2 L-Methionine in the cytosol. Homocysteine Methyltransferase (EC 2.1.1.10), no gene assigned.
- H2O + ATP C10H12N5O13P3 + L-Methionine → Phosphate + Diphosphate + S-Adenosyl-L-methionine in the cytosol. Methionine adenosyltransferase (EC 2.5.1.6), no gene assigned.
- S-Adenosyl-L-methionine + Band membrane protein (universal, erythrocyte -> 2.1,3,4.1) ⇌ H+ + S-Adenosyl-L-homocysteine + Band membrane protein (methylated, universal, erythrocyte -> 2.1,3,4.1) in the cytosol. Band membrane protein-methyltransferase, no gene assigned.
- H2O + L-Methionine → Ammonium + 2-Oxobutanoate + Methanethiol CH4S in the cytosol. Methionine g lyase (EC 4.4.1.11), no gene assigned.
- Hydrogen peroxide + L-Methionine → H2O + L-Methionine Sulfoxide in the cytosol. Methionine oxidation (spontaneous), no gene assigned.
- Reduced thioredoxin + L-Methionine Sulfoxide → H2O + L-Methionine + Oxidized thioredoxin in the cytosol. L-methionine-S-oxide reductase (EC 1.8.4.13, 1.8.4.14), no gene assigned.
- Hydrogen peroxide + L-Methionine → H2O + L-methionine-R-sulfoxide in the cytosol. Methionine oxidation 2 (spontaneous), no gene assigned.
- Reduced thioredoxin + L-methionine-R-sulfoxide → H2O + L-Methionine + Oxidized thioredoxin in the cytosol. L-methionine-R-sulfoxide reductase (EC 1.8.4.14), no gene assigned.
- 5-Methyltetrahydrofolate + L-Homocysteine → H+ + L-Methionine + 5,6,7,8-Tetrahydrofolate in the cytosol. Methionine synthase (EC 2.1.1.13), no gene assigned.
- L-Homocysteine + 5 Methyltetrahydropteroyltri L glutamate C25H36N8O12 → L-Methionine + Tetrahydropteroyltri L glutamate C24H34N8O12 in the cytosol. 5 methyltetrahydropteroyltriglutamate homocysteine S methyltransferase (EC 2.1.1.14), no gene assigned.
- L-Cysteine + O Acetyl L homoserine C6H11NO4 → H+ + Acetate + L-Cystathionine in the cytosol. Metb1 (rev) (EC 2.5.1.48), no gene assigned.
- H2O + L-Cystathionine → Ammonium + Pyruvate + L-Homocysteine in the cytosol. Cystathionine b-lyase (EC 4.4.1.8), no gene assigned.
- L-Cysteine + O-Succinyl-L-homoserine → H+ + Succinate + L-Cystathionine in the cytosol. O-succinylhomoserine lyase (L-cysteine) (EC 2.5.1.48), no gene assigned.
- Succinyl-CoA + L-Homoserine → Coenzyme A + O-Succinyl-L-homoserine in the cytosol. Homoserine O-succinyltransferase (EC 2.3.1.46), no gene assigned.
- Hydrogen sulfide + O-Succinyl-L-homoserine → H+ + Succinate + L-Homocysteine in the cytosol. O succinylhomoserine lyase  H2S (EC 2.5.1.-, 2.5.1.48), no gene assigned.